One subsystem of phaeogem Ectocarpus sp3 FEMALE, a genome-scale metabolic model of Ectocarpus: 5 reactions and 39 genes.

reaction | equation | compartment | EC | gene rule | PMID
GSHTRAN-RXN | glutathione + RX => a glutathione-S-conjugate + Halide | cytosol | - | (Ecto_sp3_F_contig2306_6987_1) or (Ecto_sp3_F_contig9540_17643_1) or (Ecto_sp3_F_contig7710_15871_1) or (Ecto_sp3_F_contig231_6998_1) or (Ecto_sp3_F_contig8746_16924_1 and Ecto_sp3_F_contig33045_9504_1) or (Ecto_sp3_F_contig3941_10677_1) or (Ecto_sp3_F_contig20270_6031_1) or (Ecto_sp3_F_contig4108_10975_1) or (Ecto_sp3_F_contig4155_11058_1) or (Ecto_sp3_F_contig481_12185_1) or (Ecto_sp3_F_contig4297_11288_1) or (Ecto_sp3_F_contig1992_5886_1) or (Ecto_sp3_F_contig6115_14115_1) or (Ecto_sp3_F_contig880_16962_1) or (Ecto_sp3_F_contig8746_16924_1) or (Ecto_sp3_F_contig11485_1254_1) or (Ecto_sp3_F_contig14251_3104_1) or (Ecto_sp3_F_contig5513_13266_1) or (Ecto_sp3_F_contig4460_11568_1) or (Ecto_sp3_F_contig2267_6851_1) or (Ecto_sp3_F_contig5752_13619_1) or (Ecto_sp3_F_contig2267_6850_1 and Ecto_sp3_F_contig2267_6851_1) or (Ecto_sp3_F_contig1688_4556_1) or (Ecto_sp3_F_contig9473_17584_1) or (Ecto_sp3_F_contig2267_6850_1) or (Ecto_sp3_F_contig5513_13266_1 and Ecto_sp3_F_contig2267_6850_1 and Ecto_sp3_F_contig2267_6851_1) or (Ecto_sp3_F_contig33045_9504_1) or (Ecto_sp3_F_contig4423_11501_1) or (Ecto_sp3_F_contig36555_10185_1) or (Ecto_sp3_F_contig8936_17102_1 and Ecto_sp3_F_contig9172_17332_1 and Ecto_sp3_F_contig1314_2398_1) or (Ecto_sp3_F_contig5752_13621_1) or (Ecto_sp3_F_contig11485_1254_1 and Ecto_sp3_F_contig20284_6035_1) or (Ecto_sp3_F_contig11603_1355_1) or (Ecto_sp3_F_contig1212_1723_1) or (Ecto_sp3_F_contig20270_6031_1 and Ecto_sp3_F_contig5752_13621_1 and Ecto_sp3_F_contig5513_13266_1 and Ecto_sp3_F_contig2267_6850_1 and Ecto_sp3_F_contig2267_6851_1) or (Ecto_sp3_F_contig11485_1254_1 and Ecto_sp3_F_contig5752_13619_1 and Ecto_sp3_F_contig231_6998_1 and Ecto_sp3_F_contig20284_6035_1) | -
RXN-6641 | a glutathione-S-conjugate + H2O => an (L-cysteinylglycine)-S-conjugate + L-glutamate | cytosol | - | (Ecto_sp3_F_contig9002_17185_1) or (Ecto_sp3_F_contig6506_14568_1) | -
TRANS-RXN-358 | a glutathione-S-conjugate [cytosol] + ATP [cytosol] + H2O [cytosol] => a glutathione-S-conjugate [extracellular] + ADP [cytosol] + phosphate [cytosol] + H+ [cytosol] | several | - | (Ecto_sp3_F_contig35101_9914_1) or (Ecto_sp3_F_contig7884_16041_1) | -
RXN-15124 | 2-aminoprop-2-enoate => 2-iminopropanoate | cytosol | - | - | -
RXN-15127 | 2-iminopropanoate + H2O => pyruvate + ammonium | cytosol | - | (Ecto_sp3_F_contig27553_8237_1) or (Ecto_sp3_F_contig8401_16588_1) or (Ecto_sp3_F_contig8401_16588_1 and Ecto_sp3_F_contig27553_8237_1) | -

Subsystem: glutathione-mediated detoxification I